Zeatin biosynthesis in Rahnella aquatilis (strain ATCC 33071 / DSM 4594 / JCM 1683 / NBRC 105701 / NCIMB 13365 / CIP 78.65)
Subsystem of Path2Models BMID000000140920, a genome-scale metabolic model of Rahnella aquatilis (strain ATCC 33071 / DSM 4594 / JCM 1683 / NBRC 105701 / NCIMB 13365 / CIP 78.65). It holds 1 reaction and 1 gene.
The model assigns no subsystems; reactions are grouped by the KEGG pathway of their KEGG reaction, so a group may be only a fragment of its pathway. Arrows are two-way because the pipeline did not curate directions.

1. delta2-isopentenyl-diphosphate:tRNA isopentenyltransferase (MNXR59223_i), EC 2.5.1.75, 2.5.1.8
   Dimethylallyl diphosphate + polynucleotide ⇌ diphosphate(3-) + tRNA containing 6-isopentenyladenosine  (intracellular)
   Genes: Rahaq2_0454